Reactions with no subsystem in Staphylococcus aureus M0687
Subsystem of AGORA2 Staphylococcus aureus M0687, a genome-scale metabolic model of Staphylococcus aureus M0687, version 2.01. It holds 13 reactions and 19 genes.

1. ATP synthase (four protons for one ATP) (ATPS4), EC 3.6.3.14
   ADP [cytosol] + 4 proton [extracellular space] + hydrogenphosphate [cytosol] → ATP [cytosol] + Water [cytosol] + 3 proton [cytosol]
   Genes: unknown genes and U37_RS13535 and U37_RS13550 and U37_RS13540 and U37_RS13530 and U37_RS13545

2. cytochrome oxidase bd (ubiquinol-8: 2 protons) (CYTBD), EC 1.10.3.14
   2 proton [cytosol] + 0.5 O2 [cytosol] + Ubiquinol-8 [cytosol] → Water [cytosol] + 2 proton [extracellular space] + Ubiquinone-8 [cytosol]
   Genes: 1158692.3.733.peg or 1158692.3.734.peg

3. hydrogenase (ubiquinone-8: 2 protons) (HYD1), EC 1.12.99.6
   Hydrogen [cytosol] + 2 proton [cytosol] + Ubiquinone-8 [cytosol] → 2 proton [extracellular space] + Ubiquinol-8 [cytosol]
   Genes: unknown genes and U37_RS07865

4. NADH dehydrogenase (ubiquinone-8 ) (NADH5), EC 1.6.5.3
   proton + Nicotinamide adenine dinucleotide - reduced + Ubiquinone-8 → Nicotinamide adenine dinucleotide + Ubiquinol-8  (cytosol)
   Genes: (U37_RS07155 or U37_RS07140) or U37_RS04880

5. Nitrate reductase (Ubiquinol-8) (NO3R1), EC 1.7.99.4
   2 proton [cytosol] + Nitrate [cytosol] + Ubiquinol-8 [cytosol] → Water [cytosol] + 2 proton [extracellular space] + Nitrite [cytosol] + Ubiquinone-8 [cytosol]
   Genes: 1158692.3.2147_3.peg or 1158692.3.2148_4.peg or 1158692.3.2149_2.peg or 1158692.3.2150_1.peg

6. Cytochrome oxidase, proton pump (Menaquinol) (CYOmq), EC 1.10.3.12
   4 proton [cytosol] + Menaquinol 8 [cytosol] + 0.5 O2 [cytosol] → Water [cytosol] + 4 proton [extracellular space] + Menaquinone 8 [cytosol]
   Genes: 1158692.3.705_10.peg or 1158692.3.706_9.peg or 1158692.3.707_11.peg or 1158692.3.708_12.peg

7. NADH dehydrogenase (menaquinone-8 & 0 protons) (NADH10), EC 1.6.5.3
   proton + Menaquinone 8 + Nicotinamide adenine dinucleotide - reduced → Menaquinol 8 + Nicotinamide adenine dinucleotide  (cytosol)
   Genes: (U37_RS07140 or U37_RS07155) or U37_RS04880

8. cytochrome oxidase bd (menaquinol-8: 2 protons) (CYTBD2), EC 1.10.3.12
   2 proton [cytosol] + Menaquinol 8 [cytosol] + 0.5 O2 [cytosol] → Water [cytosol] + 2 proton [extracellular space] + Menaquinone 8 [cytosol]
   Genes: 1158692.3.733.peg or 1158692.3.734.peg

9. bio1
   0.0079397 10-Formyltetrahydrofolate + 0.0079397 2-Demethylmenaquinone 8 + 0.0079397 5-Methyltetrahydrofolate + 0.0079397 acyl carrier protein + 0.0018061 Peptidoglycan polymer (n subunits) + 0.0079397 Adenosylcobalamin + 0.0018061 Anteisoheptadecanoyllipoteichoic acid (n=24), linked, unsubstituted + 0.0018061 Anteisoheptadecanoyllipoteichoic acid (n=24), linked, N-acetyl-D-glucosamine + 0.0018061 Anteisoheptadecanoyllipoteichoic acid (n=24), linked, D-alanine substituted + 0.0018061 Anteisoheptadecanoyllipoteichoic acid (n=24), linked, glucose substituted + 0.26756 L-alanine + 0.0079397 S-Adenosyl-L-methionine + 0.1934 L-arginine + 0.14833 L-asparagine + 0.14833 L-aspartate + 41.2914 ATP + 0.0079397 calcium(2+) + 0.0079397 Chloride + 0.0085871 cardiolipin (tetraoctadecanoyl, n-C18:0) + 0.0085871 cardiolipin (14-methyl-hexadecanoyl, anteiso-C17) + 0.0085871 cardiolipin (15-methyl-hexadecanoyl, iso-C17) + 0.0079397 Coenzyme A + 0.0079397 Co2+ + 0.026124 CTP + 0.0079397 Cu2+ + 0.056954 L-cysteine + 0.017981 dATP + 0.0088966 dCTP + 0.0088966 dGTP + DNA replication + 0.017981 dTTP + 0.0079397 Flavin adenine dinucleotide oxidized + 0.0079397 Fe2+ + 0.0079397 Fe3+ + 0.261 L-glutamine + 0.261 L-glutamate + 0.40933 Glycine + 0.0018061 glycerol teichoic acid (n=45), linked, unsubstituted + 0.0018061 glycerol teichoic acid (n=45), linked, D-ala substituted + 0.0018061 glycerol teichoic acid (n=45), linked, glucose substituted + 0.0079397 Reduced glutathione + 0.042403 GTP + 41.257 proton + 0.081948 L-histidine + 0.0018061 Isoheptadecanoyllipoteichoic acid (n=24), linked, unsubstituted + 0.0018061 Isoheptadecanoyllipoteichoic acid (n=24), linked, N-acetyl-D-glucosamine + 0.0018061 Isoheptadecanoyllipoteichoic acid (n=24), linked, D-alanine substituted + 0.0018061 Isoheptadecanoyllipoteichoic acid (n=24), linked, glucose substituted + 0.27043 L-isoleucine + 0.0079397 potassium + 0.34746 L-leucine + 0.3237 L-lysine + 0.1135 L-methionine + 0.0079397 magnesium + 0.0079397 Mn2+ + 0.0079397 Menaquinone 8 + 0.0079397 Nicotinamide adenine dinucleotide + 0.0079397 Nicotinamide adenine dinucleotide phosphate + 0.0085871 phosphatidylethanolamine (dioctadecanoyl, n-C18:0) + 0.0085871 Phosphatidylethanolamine (14-methyl-hexadecanoyl, anteiso-C17) + 0.0085871 Phosphatidylethanolamine (15-methyl-hexadecanoyl, iso-C17) + 0.0085871 Phosphatidylglycerol (dioctadecanoyl, n-C18:0) + 0.0085871 Phosphatidylglycerol (14-methyl-hexadecanoyl, anteiso-C17) + 0.0085871 Phosphatidylglycerol (15-methyl-hexadecanoyl, iso-C17) + 0.17619 L-phenylalanine + 0.0079397 Protoheme + 0.16103 L-proline + Protein biosynthesis + 0.0079397 Putrescine + 0.0079397 Pyridoxal 5-phosphate + 0.0079397 Ubiquinone-8 + 0.0079397 Riboflavin + RNA transcription + 0.21675 L-serine + 0.0079397 Siroheme + 0.0079397 sulfate + 0.0079397 Spermidine + 0.0018061 Stearoyllipoteichoic acid (n=24), linked, unsubstituted + 0.0018061 Stearoyllipoteichoic acid (n=24), linked, N-acetyl-D-glucosamine + 0.0018061 Stearoyllipoteichoic acid (n=24), linked, D-alanine substituted + 0.0018061 Stearoyllipoteichoic acid (n=24), linked, glucose substituted + 0.0018061 minor teichoic acid (acetylgalactosamine glucose phosphate, n=30) + 0.001806 teichuronic acid (GlcA + GalNac, 45 repeating unit) + 0.0079397 5,6,7,8-Tetrahydrofolate + 0.0079397 Thiamine diphosphate + 0.18684 L-threonine + 0.054496 L-tryptophan + 0.11104 L-tyrosine + 0.0018061 Undecaprenyl diphosphate + 0.001806 UDP-D-glucuronate + 0.028225 UTP + 0.30772 L-valine + 0.0079397 Zinc → 0.0072242 Peptidoglycan polymer (n-1 subunits) + 41.257 ADP + 0.0079397 apoprotein + Produced biomass + 0.0079397 Cobinamide + 0.0079397 5,6-Dimethylbenzimidazole + 45.354 Water + 41.2491 hydrogenphosphate + 0.1849 Diphosphate  (cytosol)

10. Nitrate reductase (Menaquinol-8) (NO3R2), EC 1.7.99.4
   2 proton [cytosol] + Menaquinol 8 [cytosol] + Nitrate [cytosol] → Water [cytosol] + 2 proton [extracellular space] + Menaquinone 8 [cytosol] + Nitrite [cytosol]
   Genes: 1158692.3.2147_3.peg or 1158692.3.2148_4.peg or 1158692.3.2149_2.peg or 1158692.3.2150_1.peg

11. Trimethylamine N-oxide reductase (menaquinol 8) (TMAOR1), EC 1.6.6.9
   proton + Menaquinol 8 + Trimethylamine N-oxide → Water + Menaquinone 8 + trimethylamine  (cytosol)

12. NADH dehydrogenase (demethylmenaquinone-8 & 0 protons) (NADH9), EC 1.6.5.3
   2-Demethylmenaquinone 8 + proton + Nicotinamide adenine dinucleotide - reduced → 2-Demethylmenaquinol 8 + Nicotinamide adenine dinucleotide  (cytosol)
   Genes: (U37_RS07155 or U37_RS07140) or U37_RS04880

13. Trimethylamine N-oxide reductase (demethylmenaquinol 8) (TMAOR2), EC 1.6.6.9
   2-Demethylmenaquinol 8 + proton + Trimethylamine N-oxide → 2-Demethylmenaquinone 8 + Water + trimethylamine  (cytosol)

Genes: U37_RS13535, U37_RS13550, U37_RS13540, U37_RS13530, U37_RS13545, 1158692.3.705_10.peg, 1158692.3.706_9.peg, 1158692.3.707_11.peg, 1158692.3.708_12.peg, 1158692.3.733.peg, 1158692.3.734.peg, U37_RS07865, U37_RS07140, U37_RS07155, U37_RS04880, 1158692.3.2147_3.peg, 1158692.3.2148_4.peg, 1158692.3.2149_2.peg, 1158692.3.2150_1.peg